328812.163 (emmamglass/ProbioticsAndWomensHealth): Metabolism of xenobiotics by cytochrome P450
Organism: Parabacteroides goldsteinii
20 reactions and 5 genes.
The model file names no subsystems; reactions are grouped by the subsystem or pathway that their identifiers have in BiGG, VMH, KEGG or MetaCyc, so a group may be only a fragment of its pathway.
Gene identifiers with a prefix, such as ges:VT84_03795, appear to be sequence matches in KEGG and can belong to other species.

1. glutathione-S-transferase (rxn16246_c), EC 2.5.1.18
   2,3-Epoxyaflatoxin B1 + GSH ⇌ Aflatoxin B1exo-8,9-epoxide-GSH  (cytosol)
   Genes: ges:VT84_03795 or abs:AZOBR_p1130155 or mrm:A7982_02346 or hsi:BOX17_13615

2. 1,1-Dichloroethylene-Epoxide:Glutathione S-(Chloroepoxyethyl)Transferase [2-(S-Glutathionyl)Acetyl-Chloride-Forming] (rxn04895_c), EC 2.5.1.18
   2,2-Dichlorooxirane + GSH ⇌ 2-(S-Glutathionyl)acetyl chloride + Cl- + H+  (cytosol)
   Genes: ges:VT84_03795 or abs:AZOBR_p1130155 or mrm:A7982_02346 or hsi:BOX17_13615

3. Trichloroethene:Glutathione S-(1,2-Dichlorovinyl)Transferase (rxn04903_c), EC 2.5.1.18
   TCE + GSH ⇌ DCVG + H+ + Cl-  (cytosol)
   Genes: ges:VT84_03795 or abs:AZOBR_p1130155 or mrm:A7982_02346 or hsi:BOX17_13615

4. 2-(S-Glutathionyl)Acetyl-Chloride:Glutathione 2-(S-Glutathionyl)Acetyltransferase (rxn07181_c), EC 2.5.1.18
   GSH + 2-(S-Glutathionyl)acetyl chloride ⇌ 2-(S-Glutathionyl)acetyl glutathione + H+ + Cl-  (cytosol)
   Genes: ges:VT84_03795 or abs:AZOBR_p1130155 or mrm:A7982_02346 or hsi:BOX17_13615

5. Chloroacetyl-Chloride:Glutathione S-Chloroacetyltransferase (rxn04896_c), EC 2.5.1.18
   Chloroacetyl chloride + GSH ⇌ S-(2-Chloroacetyl)glutathione + H+ + Cl-  (cytosol)
   Genes: ges:VT84_03795 or abs:AZOBR_p1130155 or mrm:A7982_02346 or hsi:BOX17_13615

6. 1-Nitro-5-Hydroxy-6-Glutathionyl-5,6-Dihydronaphthalene Glutathione-Lyase (Epoxide-Forming) (rxn04832_c), EC 2.5.1.18
   1-Nitronaphthalene-5,6-oxide + GSH ⇌ 1-Nitro-5-hydroxy-6-glutathionyl-5,6-dihydronaphthalene  (cytosol)
   Genes: ges:VT84_03795 or abs:AZOBR_p1130155 or mrm:A7982_02346 or hsi:BOX17_13615

7. 1-Nitro-7-Hydroxy-8-Glutathionyl-7,8-Dihydronaphthalene Glutathione-Lyase (Epoxide-Forming) (rxn04830_c), EC 2.5.1.18
   1-Nitronaphthalene-7,8-oxide + GSH ⇌ 1-Nitro-7-hydroxy-8-glutathionyl-7,8-dihydronaphthalene  (cytosol)
   Genes: ges:VT84_03795 or abs:AZOBR_p1130155 or mrm:A7982_02346 or hsi:BOX17_13615

8. 2,3-Dihydro-2-S-Glutathionyl-3-Hydroxy Bromobenzene Glutathione-Lyase (Epoxide-Forming) (rxn04873_c), EC 2.5.1.18
   Bromobenzene-2,3-oxide + GSH ⇌ 2,3-Dihydro-2-S-glutathionyl-3-hydroxy bromobenzene  (cytosol)
   Genes: ges:VT84_03795 or abs:AZOBR_p1130155 or mrm:A7982_02346 or hsi:BOX17_13615

9. 7,8-dihydro-7-hydroxy-8-S-glutathionyl-benzo[a]pyrene hydrolase (rxn15652_c), EC 2.5.1.18
   Benzo[a]pyrene-cis-7,8-dihydrodiol + GSH ⇌ 7,8-Dihydro-7-hydroxy-8-S-glutathionyl-benzo[a]pyrene + H2O  (cytosol)
   Genes: ges:VT84_03795 or abs:AZOBR_p1130155 or mrm:A7982_02346 or hsi:BOX17_13615

10. (1S)-Hydroxy-(2S)-Glutathionyl-1,2-Dihydronaphthalene Glutathione-Lyase (Epoxide-Forming) (rxn04811_c), EC 2.5.1.18
   (1S,2R)-Naphthalene epoxide + GSH ⇌ (1S)-Hydroxy-(2S)-glutathionyl-1,2-dihydronaphthalene  (cytosol)
   Genes: ges:VT84_03795 or abs:AZOBR_p1130155 or mrm:A7982_02346 or hsi:BOX17_13615

11. S-(2,2-Dichloro-1-Hydroxy)Ethyl-Glutathione 2,2-Dichloroacetaldehyde-Lyase (Glutathione-Forming) (rxn04894_c), EC 2.5.1.18
   2,2-Dichloroacetaldehyde + GSH ⇌ S-(2,2-Dichloro-1-hydroxy)ethyl glutathione  (cytosol)
   Genes: ges:VT84_03795 or abs:AZOBR_p1130155 or mrm:A7982_02346 or hsi:BOX17_13615

12. 4,5-Dihydro-4-Hydroxy-5-S-Glutathionyl-Benzo[A]Pyrene Glutathione-Lyase (Epoxide-Forming) (rxn04886_c), EC 2.5.1.18
   Benzo[a]pyrene-4,5-oxide + GSH ⇌ 4,5-Dihydro-4-hydroxy-5-S-glutathionyl-benzo[a]pyrene  (cytosol)
   Genes: ges:VT84_03795 or abs:AZOBR_p1130155 or mrm:A7982_02346 or hsi:BOX17_13615

13. 2-Bromoacetaldehyde:Glutathione S-(Formylmethyl)Transferase (rxn31883_c), EC 2.5.1.18
   2-Bromoacetaldehyde + GSH ⇌ HBr + S-(Formylmethyl)glutathione + H+  (cytosol)
   Genes: ges:VT84_03795 or abs:AZOBR_p1130155 or mrm:A7982_02346 or hsi:BOX17_13615

14. 1,2-Dibromoethane:Glutathione Ethylenetransferase (rxn32152_c), EC 2.5.1.18
   1,2-Dibromoethane + GSH ⇌ Glutathione episulfonium ion + H+ + 2 HBr  (cytosol)
   Genes: ges:VT84_03795 or abs:AZOBR_p1130155 or mrm:A7982_02346 or hsi:BOX17_13615

15. (1R)-Glutathionyl-(2R)-Hydroxy-1,2-Dihydronaphthalene Glutathione-Lyase (Epoxide-Forming) (rxn04810_c), EC 2.5.1.18
   GSH + (1S,2R)-Naphthalene epoxide ⇌ (1R)-Glutathionyl-(2R)-hydroxy-1,2-dihydronaphthalene  (cytosol)
   Genes: ges:VT84_03795 or abs:AZOBR_p1130155 or mrm:A7982_02346 or hsi:BOX17_13615

16. 3,4-Dihydro-3-Hydroxy-4-S-Glutathionyl Bromobenzene Glutathione-Lyase (Epoxide-Forming) (rxn04872_c), EC 2.5.1.18
   Bromobenzene-3,4-oxide + GSH ⇌ 3,4-Dihydro-3-hydroxy-4-S-glutathionyl bromobenzene  (cytosol)
   Genes: ges:VT84_03795 or abs:AZOBR_p1130155 or mrm:A7982_02346 or hsi:BOX17_13615

17. 1-Nitro-5-Glutathionyl-6-Hydroxy-5,6-Dihydronaphthalene Glutathione-Lyase (Epoxide-Forming) (rxn04833_c), EC 2.5.1.18
   GSH + 1-Nitronaphthalene-5,6-oxide ⇌ 1-Nitro-5-glutathionyl-6-hydroxy-5,6-dihydronaphthalene  (cytosol)
   Genes: ges:VT84_03795 or abs:AZOBR_p1130155 or mrm:A7982_02346 or hsi:BOX17_13615

18. (1R)-Hydroxy-(2R)-Glutathionyl-1,2-Dihydronaphthalene Glutathione-Lyase (Epoxide-Forming) (rxn04809_c), EC 2.5.1.18
   (1R,2S)-Naphthalene epoxide + GSH ⇌ (1R)-Hydroxy-(2R)-glutathionyl-1,2-dihydronaphthalene  (cytosol)
   Genes: ges:VT84_03795 or abs:AZOBR_p1130155 or mrm:A7982_02346 or hsi:BOX17_13615

19. 1-Nitro-7-Glutathionyl-8-Hydroxy-7,8-Dihydronaphthalene Glutathione-Lyase (Epoxide-Forming) (rxn04831_c), EC 2.5.1.18
   GSH + 1-Nitronaphthalene-7,8-oxide ⇌ 1-Nitro-7-glutathionyl-8-hydroxy-7,8-dihydronaphthalene  (cytosol)
   Genes: ges:VT84_03795 or abs:AZOBR_p1130155 or mrm:A7982_02346 or hsi:BOX17_13615

20. Trichloroethanol:NAD+ oxidoreductase (rxn32682_c), EC 1.1.1.1
   Chloral hydrate + NADH + H+ ⇌ Trichloroethanol + H2O + NAD  (cytosol)
   Genes: bfr:BF1290